Nitrogen metabolism in Acinetobacter baumannii strain 470.2669
Subsystem of iCN718 strain model 470.2669, a genome-scale metabolic model of Acinetobacter baumannii strain 470.2669. It holds 13 reactions and 15 genes.

- CO2 + H2O → H+ + Bicarbonate in the cytosol. HCO3 equilibration reaction (EC 4.2.1.1), encoded by ABAYE0262 or ABAYE2809.
- 2 H+ [cytosol] + Menaquinol 8 [cytosol] + Nitrate [cytosol] → H2O [cytosol] + 2 H+ [extracellular space] + Menaquinone 8 [cytosol] + Nitrite [cytosol]. Nitrate reductase (Menaquinol-8), encoded by ABAYE1546.
- 5 H+ + 3 Nicotinamide adenine dinucleotide - reduced + Nitrite → 2 H2O + 3 Nicotinamide adenine dinucleotide + Ammonium in the cytosol. Nitrite Reductase (NADH) (EC 1.7.1.15, 1.7.1.4), encoded by ABAYE1544.
- 5 H+ + 3 Nicotinamide adenine dinucleotide phosphate - reduced + Nitrite → 2 H2O + 3 Nicotinamide adenine dinucleotide phosphate + Ammonium in the cytosol. Nitrite Reductase (NADPH) (EC 1.7.1.4), encoded by ABAYE1544.
- 2 2-Nitropropane + O2 ⇌ 2 Acetone + 2 H+ + 2 Nitrite in the cytosol. 2-nitropropane dioxygenase (EC 1.13.11.32, 1.13.12.16), encoded by ABAYE0966 or ABAYE2310.
- L-Aspartate ⇌ Fumarate + Ammonium in the cytosol. L-aspartase (EC 4.3.1.1), encoded by aspA [ABAYE1921].
- D-Alanine + Flavin adenine dinucleotide oxidized + H2O ⇌ Flavin adenine dinucleotide reduced + Ammonium + Pyruvate in the cytosol. D-Amino acid dehydrogenase (EC 1.4.99.1), encoded by ABAYE1567 or ABAYE3774.
- Anthranilate + Nicotinamide adenine dinucleotide - reduced + O2 → Catechol + CO2 + Nicotinamide adenine dinucleotide + Ammonia in the cytosol. ANDO1, encoded by ABAYE1896 and ABAYE1897.
- Anthranilate + Nicotinamide adenine dinucleotide phosphate - reduced + O2 → Catechol + CO2 + Nicotinamide adenine dinucleotide phosphate + Ammonia in the cytosol. ANDO2, encoded by ABAYE1896 and ABAYE1897.
- 2-Oxoglutarate + L-Glutamine + H+ + Nicotinamide adenine dinucleotide phosphate - reduced ⇌ 2 L-Glutamate + Nicotinamide adenine dinucleotide phosphate in the cytosol. Glutamate synthase (NADPH) (EC 1.4.1.13), encoded by ABAYE0298 and ABAYE0299.
- 2-Oxoglutarate + L-Glutamine + H+ + Nicotinamide adenine dinucleotide - reduced ⇌ 2 L-Glutamate + Nicotinamide adenine dinucleotide in the cytosol. Glutamate synthase  NADH2 (EC 1.4.1.14), encoded by ABAYE0298 and ABAYE0299.
- L-Glutamate + H2O + Nicotinamide adenine dinucleotide ⇌ 2-Oxoglutarate + 2 H+ + Nicotinamide adenine dinucleotide - reduced + Ammonia in the cytosol. Glutamate dehydrogenase (NAD) (EC 1.4.1.2, 1.4.1.3, 1.4.1.4), encoded by ABAYE0351 or ABAYE2764.
- L-Glutamate + H2O + Nicotinamide adenine dinucleotide phosphate ⇌ 2-Oxoglutarate + H+ + Nicotinamide adenine dinucleotide phosphate - reduced + Ammonium in the cytosol. Glutamate dehydrogenase (NADP) (EC 1.4.1.13, 1.4.1.3, 1.4.1.4), encoded by ABAYE0351 or ABAYE2764.